Phosphatidylcholine Biosynthesis PC(20:4(5Z,8Z,11Z,14Z)/20:4(5Z,8Z,11Z,14Z)) (SMP0080787, PW081803)

Organism: Bos taurus
Category: Metabolic
Propagated by homology from PW015596

Summary:
Phosphatidylcholines (PC) are a class of phospholipids that incorporate a phosphocholine headgroup into a diacylglycerol backbone. They are the most abundant phospholipid in eukaryotic cell membranes and has both structural and signalling roles. In eukaryotes, there exist two phosphatidylcholine biosynthesis pathways: the Kennedy pathway and the methylation pathway. The Kennedy pathway begins with the direct phosphorylation of free choline into phosphocholine followed by conversion into CDP-choline and subsequently phosphatidylcholine. It is the major synthesis route in animals. The methylation pathway involves the 3 successive methylations of phosphatidylethanolamine to form phosphatidylcholine. The first reaction of the Kennedy pathway involves the cytosol-localized enzyme choline/ethanolamine kinase catalyzing the conversion of choline into phosphocholine. Second, choline-phosphate cytidylyltransferase, localized to the endoplasmic reticulum membrane, catalyzes the conversion of phosphocholine to CDP-choline. Last, choline/ethanolaminephosphotransferase catalyzes phosphatidylcholine biosynthesis from CDP-choline. It requires either magnesium or manganese ions as cofactors. A parallel Kennedy pathway forms phosphatidylethanolamine from ethanolamine - the only difference being a different enzyme, ethanolamine-phosphate cytidylyltransferase, catalyzing the second step. Phosphatidylethanolamine is also synthesized from phosphatidylserine in the mitochondrial membrane by phosphatidylserine decarboxylase. Phosphatidylethanolamine funnels into the methylation pathway in which phosphatidylethanolamine N-methyltransferase (PEMT) then catalyzes three sequential N-methylation steps to convert phosphatidylethanolamine to phosphatidylcholine. PEMT uses S-adenosyl-L-methionine as a methyl donor.

Proteins:
Phosphatidylethanolamine N-methyltransferase (PEMT, Q7YRH6); Phosphatidylserine decarboxylase proenzyme, mitochondrial (PISD, Q58DH2); Ethanolamine-phosphate cytidylyltransferase (PCYT2, Q5EA75); Choline kinase alpha (CHKA, F1MI39); Ethanolaminephosphotransferase 1 (SELENOI, Q17QM4)

Metabolites:
Adenosine diphosphate; Adenosine triphosphate; CDP-Choline; CDP-Ethanolamine; Carbon dioxide; Choline; Cytidine monophosphate; Cytidine triphosphate; DG(20:4(5Z,8Z,11Z,14Z)/20:4(5Z,8Z,11Z,14Z)/0:0); Ethanolamine; Hydrogen Ion; O-Phosphoethanolamine; PC(20:4(5Z,8Z,11Z,14Z)/20:4(5Z,8Z,11Z,14Z)); PE(20:4(5Z,8Z,11Z,14Z)/20:4(5Z,8Z,11Z,14Z)); PE-NMe(20:4(5Z,8Z,11Z,14Z)/20:4(5Z,8Z,11Z,14Z)); PE-NMe2(20:4(5Z,8Z,11Z,14Z)/20:4(5Z,8Z,11Z,14Z)); PS(20:4(5Z,8Z,11Z,14Z)/20:4(5Z,8Z,11Z,14Z)); Phosphorylcholine; Pyrophosphate; S-Adenosylhomocysteine; S-Adenosylmethionine

Reactions and transport:
1. Ethanolamine + Adenosine triphosphate => Adenosine diphosphate + Hydrogen Ion + O-Phosphoethanolamine; catalyst: Choline kinase alpha (CHKA); EC 2.7.1.82
2. Cytidine triphosphate + O-Phosphoethanolamine => CDP-Ethanolamine + Pyrophosphate; catalyst: Ethanolamine-phosphate cytidylyltransferase (PCYT2); EC 2.7.7.14
3. CDP-Ethanolamine + DG(20:4(5Z,8Z,11Z,14Z)/20:4(5Z,8Z,11Z,14Z)/0:0) => Cytidine monophosphate + PE(20:4(5Z,8Z,11Z,14Z)/20:4(5Z,8Z,11Z,14Z)); catalyst: Ethanolaminephosphotransferase 1 (SELENOI)
4. Transport: PE(20:4(5Z,8Z,11Z,14Z)/20:4(5Z,8Z,11Z,14Z)) [Mitochondrial Inner Membrane] => PE(20:4(5Z,8Z,11Z,14Z)/20:4(5Z,8Z,11Z,14Z)) [Mitochondrial membrane]
5. Transport: PE(20:4(5Z,8Z,11Z,14Z)/20:4(5Z,8Z,11Z,14Z)) [Endoplasmic Reticulum Membrane] => PE(20:4(5Z,8Z,11Z,14Z)/20:4(5Z,8Z,11Z,14Z)) [Mitochondrial membrane]
6. PE(20:4(5Z,8Z,11Z,14Z)/20:4(5Z,8Z,11Z,14Z)) + S-Adenosylmethionine => S-Adenosylhomocysteine + PE-NMe(20:4(5Z,8Z,11Z,14Z)/20:4(5Z,8Z,11Z,14Z)); catalyst: Phosphatidylethanolamine N-methyltransferase (PEMT)
7. PE-NMe(20:4(5Z,8Z,11Z,14Z)/20:4(5Z,8Z,11Z,14Z)) + S-Adenosylmethionine => PE-NMe2(20:4(5Z,8Z,11Z,14Z)/20:4(5Z,8Z,11Z,14Z)) + S-Adenosylhomocysteine; catalyst: Phosphatidylethanolamine N-methyltransferase (PEMT); EC 2.1.1.71
8. PE-NMe2(20:4(5Z,8Z,11Z,14Z)/20:4(5Z,8Z,11Z,14Z)) + S-Adenosylmethionine => S-Adenosylhomocysteine + PC(20:4(5Z,8Z,11Z,14Z)/20:4(5Z,8Z,11Z,14Z)); catalyst: Phosphatidylethanolamine N-methyltransferase (PEMT); EC 2.1.1.71
9. Transport: PC(20:4(5Z,8Z,11Z,14Z)/20:4(5Z,8Z,11Z,14Z)) [Endoplasmic Reticulum Membrane] => PC(20:4(5Z,8Z,11Z,14Z)/20:4(5Z,8Z,11Z,14Z)) [Mitochondrial membrane]
10. Choline + Adenosine triphosphate => Adenosine diphosphate + Phosphorylcholine; catalyst: Choline kinase alpha (CHKA)
11. Cytidine triphosphate + Phosphorylcholine => CDP-Choline + Pyrophosphate; catalyst: Ethanolamine-phosphate cytidylyltransferase (PCYT2); EC 2.7.7.15
12. CDP-Choline + DG(20:4(5Z,8Z,11Z,14Z)/20:4(5Z,8Z,11Z,14Z)/0:0) => Cytidine monophosphate + Hydrogen Ion + PC(20:4(5Z,8Z,11Z,14Z)/20:4(5Z,8Z,11Z,14Z)); catalyst: Ethanolaminephosphotransferase 1 (SELENOI)
13. PS(20:4(5Z,8Z,11Z,14Z)/20:4(5Z,8Z,11Z,14Z)) => PE(20:4(5Z,8Z,11Z,14Z)/20:4(5Z,8Z,11Z,14Z)) + Carbon dioxide; catalyst: Phosphatidylserine decarboxylase proenzyme, mitochondrial (PISD)